Pentose phosphate pathway in an organism or community that the file does not name
Subsystem of Model Exported from COBRA Toolbox (emilpaulitz/PCM), a genome-scale metabolic model of an organism or community that the file does not name. It holds 10 reactions and 4 genes.

- H2O, water + Glucono-delta-lactone-6-phosphate + 0.00244435 prot_G01257 => H+, proton + 6-Phospho-D-gluconate in the chloroplast. 6-Phosphogluconolactonase (EC 3.1.1.31), encoded by ATShahdara_5G31210.
- Adenosine 5-triphosphate + H+, proton + D-Fructose 6-phosphate + 0.226403 prot_G00479 => Adenosine 5-diphosphate + Fructose 1,6-bisphosphate in the chloroplast. ATP:D-fructose-6-phosphate 1-phosphotransferase (EC 2.7.1.11), encoded by ATShahdara_2G21640.
- Adenosine 5-triphosphate + H+, proton + D-Fructose 6-phosphate + 0.226306 prot_G01546 => Adenosine 5-diphosphate + Fructose 1,6-bisphosphate in the chloroplast. ATP:D-fructose-6-phosphate 1-phosphotransferase (EC 2.7.1.11), encoded by ATShahdara_5G60170.
- 2 H+, proton + D-Ribose 5-phosphate + 0.0474518 prot_Q9SCY0 => alpha-D-Ribose 1-phosphate in the chloroplast. D-Ribose 1,5-phosphomutase (reversible) (EC 5.4.2.2), encoded by At5g51820.
- alpha-D-Ribose 1-phosphate + 0.0474518 prot_Q9SCY0 => 2 H+, proton + D-Ribose 5-phosphate in the chloroplast. D-Ribose 1,5-phosphomutase (EC 5.4.2.2), encoded by At5g51820.
- H2O, water + NADP+ + Glyceraldehyde 3-phosphate + 0.447731 prot_standard => NADPH + 2 H+, proton + 3-Phosphoglycerate in the chloroplast. D-glyceraldehyde 3-phosphate:NADP+ oxidoreductase (EC 1.2.1.9, 1.2.1.90), no gene assigned. Imported from aragem model, gpr from Uniprot
- beta-D-Glucose + NAD+ + 0.447731 prot_standard => NADH + H+, proton + D-Glucono-1,5-lactone in the chloroplast. beta-D-glucose:NAD+ 1-oxoreductase (EC 1.1.1.47), no gene assigned. Evidence and GPR from Uniprot or BRENDA
- H2O, water + D-Glucono-1,5-lactone + 0.447731 prot_standard => D-Gluconic acid in the chloroplast. D-glucono-1,5-lactone lactonohydrolase (EC 3.1.1.17), no gene assigned. Evidence and GPR from Uniprot or BRENDA
- Adenosine 5-triphosphate + D-Gluconic acid + 0.447731 prot_standard => Adenosine 5-diphosphate + 2 H+, proton + 6-Phospho-D-gluconate in the chloroplast. ATP:D-gluconate 6-phosphotransferase (EC 2.7.1.12), no gene assigned. Evidence and GPR from Uniprot or BRENDA
- NADP+ + beta-D-Glucose + 0.447731 prot_standard => NADPH + H+, proton + D-Glucono-1,5-lactone in the chloroplast. beta-D-glucose:NADP+ 1-oxoreductase (EC 1.1.1.47), no gene assigned. Evidence and GPR from Uniprot or BRENDA